# Cardiolipin Biosynthesis CL(a-15:0/i-16:0/a-17:0/a-17:0) (SMP0568389)

Organism: Bos taurus
Category: Metabolite Pathway / Metabolic
Propagated by homology from SMP0441377

## Description
Cardiolipin (CL) is an important component of the inner mitochondrial membrane where it constitutes about 20% of the total lipid composition. It is essential for the optimal function of numerous enzymes that are involved in mitochondrial energy metabolism (Wikipedia). Cardiolipin biosynthesis occurs mainly in the mitochondria, but there also exists an alternative synthesis route for CDP-diacylglycerol that takes place in the endoplasmic reticulum. This second route may supplement this pathway. All membrane-localized enzymes are coloured dark green in the image. First, dihydroxyacetone phosphate (or glycerone phosphate) from glycolysis is used by the cytosolic enzyme glycerol-3-phosphate dehydrogenase [NAD(+)] to synthesize sn-glycerol 3-phosphate. Second, the mitochondrial outer membrane enzyme glycerol-3-phosphate acyltransferase esterifies an acyl-group to the sn-1 position of sn-glycerol 3-phosphate to form 1-acyl-sn-glycerol 3-phosphate (lysophosphatidic acid or LPA). Third, the enzyme 1-acyl-sn-glycerol-3-phosphate acyltransferase converts LPA into phosphatidic acid (PA or 1,2-diacyl-sn-glycerol 3-phosphate) by esterifying an acyl-group to the sn-2 position of the glycerol backbone. PA is then transferred to the inner mitochondrial membrane to continue cardiolipin synthesis. Fourth, magnesium-dependent phosphatidate cytidylyltransferase catalyzes the conversion of PA into CDP-diacylglycerol. Fifth, CDP-diacylglycerol--glycerol-3-phosphate 3-phosphatidyltransferase synthesizes phosphatidylglycerophosphate (PGP). Sixth, phosphatidylglycerophosphatase and protein-tyrosine phosphatase dephosphorylates PGP to form phosphatidylglycerol (PG). Last, cardiolipin synthase catalyzes the synthesis of cardiolipin by transferring a phosphatidyl group from a second CDP-diacylglycerol to PG. It requires a divalent metal cation cofactor.

## Proteins
Glycerol-3-phosphate dehydrogenase [NAD(+)], cytoplasmic (GPD1, Q5EA88); Glycerol-3-phosphate dehydrogenase [NAD(+)], cytoplasmic (GPD1, Q2HJE6); Phosphatidate cytidylyltransferase 2 (CDS2, A0JNC1); CDP-diacylglycerol--glycerol-3-phosphate 3-phosphatidyltransferase, mitochondrial (PGS1, Q2KJ28); Glycerol-3-phosphate acyltransferase; 1-Acyl-sn-glycerol-3-phosphate acyltransferase epsilon; Phosphatidylglycerophosphatase and protein-tyrosine phosphatase 1; Cardiolipin synthase

## Genes in the diagram
GPAM, AGPAT4, PTPMT1, CRLS1

## Metabolites
Anteisopentadecanoyl-CoA; CDP-DG(a-15:0/i-16:0); CDP-DG(a-17:0/a-17:0); Coenzyme A; Cytidine monophosphate; Cytidine triphosphate; Dihydroxyacetone phosphate; Glycerol 3-phosphate; Hydrogen Ion; Isohexadecanoyl-CoA; NAD; NADH; PG(16:0/16:0); Phosphate; Pyrophosphate; Water

## Reactions among these elements
1. Dihydroxyacetone phosphate + NADH => Glycerol 3-phosphate + NAD; enzyme: Glycerol-3-phosphate dehydrogenase [NAD(+)], cytoplasmic (GPD1)

## References
PMID 16305752, PMID 16276094, PMID 19393038